SRR9206247.asm1 (Gibbons-Lab/2021_microbiome_course_data): Heavy Metal Tolerance
Organism: an organism or community that the file does not name
4 reactions and 3 genes.
The model file names no subsystems; reactions are grouped by the subsystem or pathway that their identifiers have in BiGG, VMH, KEGG or MetaCyc, so a group may be only a fragment of its pathway.

1. Cadmium  Cd2  transport out via proton antiport  cytosolexternal
   Cadmium [cytosol] + H+ [periplasm] -> Cadmium [extracellular space] + H+ [cytosol]
   Genes: k141_182_23 and k141_44_5 and k141_44_6

2. Cadmium  Cd2  transport out via proton antiport  periplasmexternal
   Cadmium [periplasm] + H+ [periplasm] -> Cadmium [extracellular space] + H+ [cytosol]
   Genes: k141_182_23 and k141_44_5 and k141_44_6

3. Zinc  Zn2  transport out via proton antiport  cytosolexternal
   H+ [periplasm] + Zinc [cytosol] -> H+ [cytosol] + Zinc [extracellular space]
   Genes: k141_182_23 and k141_44_5 and k141_44_6

4. Zinc  Zn2  transport out via proton antiport  periplasmexternal
   H+ [periplasm] + Zinc [periplasm] -> H+ [cytosol] + Zinc [extracellular space]
   Genes: k141_182_23 and k141_44_5 and k141_44_6

Genes: k141_182_23, k141_44_5, k141_44_6